One subsystem of KBase model GCF_000027325.1, a genome-scale metabolic model of Mycoplasmoides genitalium G37: 13 reactions and 1 gene.
The model file names no subsystems; reactions are grouped by the subsystem or pathway that their identifiers have in BiGG, VMH, KEGG or MetaCyc, so a group may be only a fragment of its pathway.

1. 1-Deoxy-D-xylulose-5-phosphate isomeroreductase, EC 1.1.1.267
   NADPH + H+ + 1-deoxy-D-xylulose5-phosphate -> NADP + 2-C-methyl-D-erythritol4-phosphate  (cytosol)

2. CTP: 2-C-Methyl-D-erythritol 4-phosphate cytidylyltransferase, EC 2.7.7.60
   CTP + 2-C-methyl-D-erythritol4-phosphate -> PPi + 4--cytidine5-diphospho-2-C-methyl-D-erythritol  (cytosol)

3. ATP:4-(Cytidine 5'-diphospho)-2-C-methyl-D-erythritol 2-phosphotransferase, EC 2.7.1.148
   ATP + 4--cytidine5-diphospho-2-C-methyl-D-erythritol -> ADP + H+ + 2-phospho-4--cytidine5-diphospho-2-C-methyl-D-erythritol  (cytosol)

4. 2-Phospho-4-(cytidine 5'-diphospho)-2-C-methyl-D-erythritol CMP-lyase (cyclizing), EC 4.6.1.12
   2-phospho-4--cytidine5-diphospho-2-C-methyl-D-erythritol <-> CMP + 2-C-methyl-D-erythritol2-4-cyclodiphosphate  (cytosol)
   Genes: MG_RS02705

5. (R)-Mevalonate:NADP+ oxidoreductase (CoA acylating), EC 1.1.1.34
   2 NADPH + 2 H+ + HMG-CoA -> 2 NADP + CoA + Mevalonic acid  (cytosol)

6. ATP:(R)-mevalonate 5-phosphotransferase, EC 2.7.1.36
   ATP + Mevalonic acid -> ADP + H+ + 5-phosphomevalonate  (cytosol)

7. ATP:(R)-5-phosphomevalonate phosphotransferase, EC 2.7.4.2
   ATP + H+ + 5-phosphomevalonate -> ADP + 5-diphosphomevalonate  (cytosol)

8. ATP:(R)-5-diphosphomevalonate carboxy-lyase (adding ATP; isopentenyl-diphosphate-forming), EC 4.1.1.33
   ATP + 5-diphosphomevalonate -> ADP + Phosphate + CO2 + Isopentenyldiphosphate  (cytosol)

9. Undecaprenyl diphosphate synthase, EC 2.5.1.31
   8 Isopentenyldiphosphate + Farnesyldiphosphate -> 8 PPi + 8 H+ + Bactoprenyl diphosphate  (cytosol)

10. Geranyl-diphosphate:isopentenyl-diphosphate geranyltrans-transferase, EC 2.5.1.10
   Isopentenyldiphosphate + Geranyldiphosphate -> PPi + H+ + Farnesyldiphosphate  (cytosol)

11. (2E,6E)-farnesyl-diphosphate:isopentenyl-diphosphate farnesyltranstransferase (adding 3 isopentenyl units), EC 2.5.1.83
   3 Isopentenyldiphosphate + Farnesyldiphosphate -> 3 PPi + 3 H+ + all-trans-Hexaprenyl diphosphate  (cytosol)

12. Dimethylallyl-diphosphate:isopentenyl-diphosphate, EC 2.5.1.1
   Isopentenyldiphosphate + DMAPP -> PPi + H+ + Geranyldiphosphate  (cytosol)

13. 1-hydroxy-2-methyl-2-(E)-butenyl 4-diphosphate reductase (dmpp), EC 1.17.1.2
   NADH + H+ + 1-Hydroxy-2-methyl-2-butenyl 4-diphosphate -> H2O + NAD + DMAPP  (cytosol)

Subsystem: Terpenoid backbone biosynthesis